One subsystem of Model Exported from COBRA Toolbox (emilpaulitz/PCM), a genome-scale metabolic model of an organism or community that the file does not name: 11 reactions and 5 genes.

- NADP+ + Reduced FMN <=> NADPH + H+, proton + FMN; Riboflavin-5-phosphate in the chloroplast. FMNH2:NADP+ oxidoreductase (EC 1.5.1.38, 1.5.1.39), encoded by Potri.007G057200 or Potri.005G112900. Evidence and GPR from Uniprot or BRENDA
- Adenosine 5-triphosphate + H+, proton + FMN; Riboflavin-5-phosphate => Diphosphate, Pyrophosphate + FAD; Flavin adenine dinucleotide in the chloroplast. FAD synthase; 2.7.7.2, no gene assigned.
- 4 H2O, water + Guanosine triphosphate <=> 2 Orthophosphate + Formate + H+, proton + 2,5-Diamino-6-(5-phospho-D-ribosylamino)pyrimidin-4(3H)-one in the chloroplast. GTP 7,8-8,9-dihydrolase (diphosphate-forming) (EC 3.5.4.25), encoded by LOC109829901 or LOC109832790.
- H2O, water + 5-Amino-6-(5'-phospho-D-ribitylamino)uracil <=> Orthophosphate + 2 H+, proton + 5-Amino-6-(1-D-ribitylamino)uracil in the chloroplast. 5-amino-6-(5-phospho-D-ribitylamino)uracil phosphohydrolase (EC 3.1.3.104), no gene assigned.
- H+, proton + Ribulose 5-phosphate => Formate + L-3,4-Dihydroxybutan-2-one 4-phosphate in the chloroplast. D-ribulose 5-phosphate formate-lyase (L-3,4-dihydroxybutan-2-one 4-phosphate-forming) (EC 4.1.99.12), encoded by LOC109832790.
- 5-Amino-6-(1-D-ribitylamino)uracil + L-3,4-Dihydroxybutan-2-one 4-phosphate <=> 2 H2O, water + Orthophosphate + 2 H+, proton + 6,7-Dimethyl-8-(D-ribityl)lumazine in the chloroplast. lumazine synthase; 2.5.1.78, encoded by LOC109830171.
- H2O, water + H+, proton + 2,5-Diamino-6-(5-phospho-D-ribosylamino)pyrimidin-4(3H)-one => Ammonia + 5-Amino-6-(5'-phosphoribosylamino)uracil in the chloroplast. diaminohydroxyphosphoribosylaminopyrimidine deaminase; 3.5.4.26, no gene assigned.
- NADPH + H+, proton + 5-Amino-6-(5'-phosphoribosylamino)uracil => NADP+ + 5-Amino-6-(5'-phospho-D-ribitylamino)uracil in the chloroplast. aminodioxyphosphoribosylaminopyrimidine reductase; 1.1.1.193, no gene assigned.
- Adenosine 5-triphosphate + H+, proton + Riboflavin => Adenosine 5-diphosphate + FMN; Riboflavin-5-phosphate in the chloroplast. riboflavin kinase; 2.7.1.26, no gene assigned.
- 2 6,7-Dimethyl-8-(D-ribityl)lumazine => 5-Amino-6-(1-D-ribitylamino)uracil + Riboflavin in the chloroplast. riboflavin synthase; 2.5.1.9, no gene assigned.
- Riboflavin [chloroplast] => Riboflavin [cytosol]. riboflavin transporter, no gene assigned. Riboflavin produced in chloroplasts and metabolized in plastid, cytosol, mitochondrion according to Sandoval et al 2008 ( 10.1074/jbc.M803416200 )

Subsystem: Riboflavin metabolism